AGORA2 Streptococcus mutans NLML9: Inositol phosphate metabolism
Organism: Streptococcus mutans NLML9
6 reactions and 6 genes.

1. ATP:1D-Myo-Inositol-1, 3, 4, 6-Tetrakisphosphate 5-Phosphotransferase (HMR_6568), EC 2.7.1.140
   ATP + myo-inositol 1,3,4,6-tetrakisphosphate(8-) -> ADP + H+ + myo-inositol 1,3,4,5,6-pentakisphosphate(10-)  (cytosol)
   Genes: SMU72_RS00970 or SMU72_RS00840 or WP_002277662.1

2. myo-Inositol-hexakisphosphate 6-phosphohydrolase (MINOHPPH)
   H2O + myo-inositol hexakisphosphate(12-) <-> myo-inositol 1,3,4,5,6-pentakisphosphate(10-) + phosphate  (cytosol)
   Genes: SMU72_RS07585

3. Myo-Inositol 1-Phosphatase (MI1PP), EC 3.1.3.25
   H2O + 1D-myo-inositol 1-phosphate(2-) -> myo-inositol + phosphate  (cytosol)
   Genes: SMU72_RS05725

4. Myo-Inositol 3-Phosphatase (MI3PP), EC 3.1.3.25
   H2O + 1D-myo-inositol 3-phosphate(2-) -> myo-inositol + phosphate  (cytosol)
   Genes: SMU72_RS05725

5. Myo-Inositol 4-Phosphatase (MI4PP), EC 3.1.3.25
   H2O + 1D-myo-inositol 4-phosphate(2-) -> myo-inositol + phosphate  (cytosol)
   Genes: SMU72_RS05725

6. ATP:1-phosphatidyl-1D-myo-inositol-4-phosphate 5-phosphotransferase (PMIPPT)
   ATP + 1-phosphatidyl-1D-myo-inositol 4-phosphate(3-) <-> ADP + H+ + phosphatidylinositol 4,5-bisphosphate  (cytosol)
   Genes: WP_002287373.1